One subsystem of OptFlux repository model iRC1080, a genome-scale metabolic model of an organism that the file does not name: 18 reactions and 16 genes.

- O-Acetyl-L-serine + Selenide ⇌ Acetate + 2 H+ + Selenocysteine in the chloroplast. O3-Acetyl-L-serine acetate-lyase (adding hydrogen sulfide), chloroplast (EC 2.5.1.47), encoded by CRv4_Au5.s16.g6764.t1 or CRv4_Au5.s16.g6764.t2 or CRv4_Au5.s3.g10608.t1.
- O-Acetyl-L-homoserine + Selenocysteine → Acetate + Selenocystathionine in the chloroplast. O-Acetylhomoserine succinate-lyase (adding cysteine), chloroplast (EC 2.5.1.48), encoded by CRv4_Au5.s60.g12367.t1.
- H2O + Selenocystathionine → H+ + Ammonium + Pyruvate + Selenohomocysteine in the chloroplast. Selenocystathionine L-homocysteine-lyase (deaminating), chloroplast (EC 4.4.1.8), encoded by CRv4_Au5.s16.g6444.t1.
- H+ + O-Phospho-L-homoserine + Selenocysteine → Phosphate + Selenocystathionine in the chloroplast. O-Phosphorylhomoserine succinate-lyase (adding cysteine), chloroplast (EC 2.5.1), encoded by CRv4_Au5.s60.g12367.t1.
- Selenocysteine + O-Succinyl-L-homoserine → Selenocystathionine + Succinate in the chloroplast. O-Succinyl-L-homoserine succinate-lyase (adding cysteine), chloroplast (EC 2.5.1.48), encoded by CRv4_Au5.s60.g12367.t1.
- H2O + Se-Adenosylselenohomocysteine ⇌ Adenosine + H+ + Selenohomocysteine in the cytosol. Se-Adenosylselenohomocysteine hydrolase (EC 3.3.1.1), encoded by CRv4_Au5.s3.g11226.t1.
- 6 Reduced ferredoxin + Selenite → 6 Oxidized ferredoxin + 6 H+ + 3 H2O + Selenide in the cytosol. Selenite:ferredoxin oxidoreductase, cytosol (EC 1.8.7.1), encoded by (CRv4_Au5.s8.g14777.t1 and CRv4_Au5.s1.g1092.t1) or (CRv4_Au5.s8.g14777.t1 and CRv4_Au5.s12.g2838.t1) or (CRv4_Au5.s8.g14777.t1 and CRv4_Au5.s6.g13230.t1).
- O-Acetyl-L-serine + Selenide ⇌ Acetate + 2 H+ + Selenocysteine in the cytosol. O3-Acetyl-L-serine acetate-lyase (adding hydrogen sulfide), cytosol (EC 2.5.1.47), encoded by CRv4_Au5.s16.g6345.t1 or CRv4_Au5.s16.g6764.t1 or CRv4_Au5.s16.g6764.t2 or CRv4_Au5.s3.g10608.t1 or CRv4_Au5.s8.g14815.t1.
- O-Acetyl-L-homoserine + Selenocysteine → Acetate + Selenocystathionine in the cytosol. O-Acetylhomoserine succinate-lyase (adding cysteine), cytosol (EC 2.5.1.48), encoded by CRv4_Au5.s60.g12367.t1.
- H2O + Selenocystathionine → H+ + Ammonium + Pyruvate + Selenohomocysteine in the cytosol. Selenocystathionine L-homocysteine-lyase (deaminating), cytosol (EC 4.4.1.8), encoded by CRv4_Au5.s16.g6444.t1.
- H+ + O-Phospho-L-homoserine + Selenocysteine → Phosphate + Selenocystathionine in the cytosol. O-Phosphorylhomoserine succinate-lyase (adding cysteine), cytosol (EC 2.5.1), encoded by CRv4_Au5.s60.g12367.t1.
- H+ + Pyridoxine phosphate + Selenocysteine → L-Alanine + Pyridoxal phosphate + Selenide in the cytosol. Selenocysteine reductase, encoded by CRv4_Au5.s12.g3579.t1.
- Selenocysteine + O-Succinyl-L-homoserine → Selenocystathionine + Succinate in the cytosol. O-Succinyl-L-homoserine succinate-lyase (adding cysteine), cytosol (EC 2.5.1.48), encoded by CRv4_Au5.s60.g12367.t1.
- 6 Reduced ferredoxin + Selenite → 6 Oxidized ferredoxin + 6 H+ + 3 H2O + Selenide in the mitochondria. Selenite:ferredoxin oxidoreductase, mitochondria (EC 1.8.7.1), encoded by CRv4_Au5.s8.g14777.t1 and CRv4_Au5.s12.g4262.t1.
- O-Acetyl-L-serine + Selenide ⇌ Acetate + 2 H+ + Selenocysteine in the mitochondria. O3-Acetyl-L-serine acetate-lyase (adding hydrogen sulfide), mitochondria (EC 2.5.1.47), encoded by CRv4_Au5.s16.g6764.t1 or CRv4_Au5.s16.g6764.t2 or CRv4_Au5.s3.g10608.t1 or CRv4_Au5.s8.g14815.t1.
- ATP + H2O + Selenide → AMP + 2 H+ + Phosphate + Selenophosphate in the mitochondria. selenide, water dikinase (EC 2.7.9.3), no gene assigned.
- Selenophosphate + L-Seryl-tRNA(Sec) → Phosphate + L-Selenocysteinyl-tRNA(Sec) in the mitochondria. Selenocysteine synthase (EC 2.9.1.1), no gene assigned.
- ATP + L-Serine + tRNA(Sec) → AMP + Diphosphate + L-Seryl-tRNA(Sec) in the mitochondria. selenocysteine---tRNA ligase (EC 6.1.1.11), encoded by CRv4_Au5.s2.g8460.t1 or CRv4_Au5.s3.g10935.t1.

Genes: CRv4_Au5.s60.g12367.t1, CRv4_Au5.s16.g6345.t1, CRv4_Au5.s16.g6764.t1, CRv4_Au5.s16.g6764.t2, CRv4_Au5.s3.g10608.t1, CRv4_Au5.s8.g14815.t1, CRv4_Au5.s3.g11226.t1, CRv4_Au5.s12.g3579.t1, CRv4_Au5.s16.g6444.t1, CRv4_Au5.s8.g14777.t1, CRv4_Au5.s1.g1092.t1, CRv4_Au5.s12.g2838.t1, CRv4_Au5.s6.g13230.t1, CRv4_Au5.s12.g4262.t1, CRv4_Au5.s2.g8460.t1, CRv4_Au5.s3.g10935.t1

Subsystem: Selenoamino acid metabolism